One subsystem of AGORA2 Streptococcus agalactiae GB00084, a genome-scale metabolic model of Streptococcus agalactiae GB00084, version 2.01: 23 reactions and 37 genes.

1. aldehyde dehydrogenase (aminoacetaldehyde, nad[c]), EC 1.2.1.3
   Aminoacetaldehyde + Water + Nicotinamide adenine dinucleotide <=> Glycine + 2 proton + Nicotinamide adenine dinucleotide - reduced  (cytosol)
   Genes: WP_000323650.1

2. acetate kinase, EC 2.7.2.1
   Acetate + ATP <=> Acetyl phosphate + ADP  (cytosol)
   Genes: SAG0308_RS115300 or WP_000047534.1

3. phosphotransacetylase, EC 2.3.1.8
   Acetyl-CoA + hydrogenphosphate <=> Acetyl phosphate + Coenzyme A  (cytosol)
   Genes: SAG0308_RS117380 or WP_032455489.1

4. acetoin dehydrogenase, EC 1.1.1.5
   (R)-Acetoin + Nicotinamide adenine dinucleotide => Diacetyl + proton + Nicotinamide adenine dinucleotide - reduced  (cytosol)
   Genes: SAG0308_RS116745

5. (R)-Acetoin racemase
   (R)-Acetoin <=> (S)-Acetoin  (cytosol)
   Genes: WP_000106176.1 or SAG0308_RS112920 or SAG0308_RS113115

6. alcohol dehydrogenase (glycerol), EC 1.1.1.1
   D-Glyceraldehyde + proton + Nicotinamide adenine dinucleotide - reduced <=> Glycerol + Nicotinamide adenine dinucleotide  (cytosol)
   Genes: QOR44_RS07990 or SAG0308_RS115940 or SAG0308_RS115945

7. S lactate acetaldehyde lyase formate forming
   L-lactate => Acetaldehyde + Formate  (cytosol)
   Genes: SAG0308_RS117825

8. acetaldehyde dehydrogenase (acetylating), EC 1.2.1.10
   Acetaldehyde + Coenzyme A + Nicotinamide adenine dinucleotide <=> Acetyl-CoA + proton + Nicotinamide adenine dinucleotide - reduced  (cytosol)
   Genes: SAG0308_RS115940

9. Acetyl-CoA:carbon-dioxide ligase (ADP-forming), EC 6.4.1.2
   Acetyl-CoA + Carboxybiotin-carboxyl-carrier protein => Holocarboxylase (biotin covalent bound to Lys residue of apoC) + Malonyl-CoA  (cytosol)
   Genes: SAG0308_RS114610 and SAG0308_RS114615

10. L-Lactate dehydrogenase, irreversible
   2 Ferricytochrome c + L-lactate => 2 Ferrocytochrome C + 2 proton + Pyruvate  (cytosol)
   Genes: WP_000197060.1 or QOR44_RS04470 or SAG0308_RS120315 or SAG0308_RS115095

11. 2-aceto-2-hydroxybutanoate synthase, EC 2.2.1.6
   2-Oxobutanoate + proton + Pyruvate => (S)-2-Aceto-2-hydroxybutanoate + Carbon dioxide  (cytosol)
   Genes: alsS

12. D-Lactate Dehydrogenase, EC 1.1.1.28
   D-lactate + Nicotinamide adenine dinucleotide <=> proton + Nicotinamide adenine dinucleotide - reduced + Pyruvate  (cytosol)
   Genes: SAG0308_RS119180 or SAG0308_RS119180

13. pyruvate formate lyase, EC 2.3.1.54
   Coenzyme A + Pyruvate => Acetyl-CoA + Formate  (cytosol)
   Genes: (SAG0308_RS114495 or SAG0308_RS112810) or (SAG0308_RS111350 or SAG0308_RS114465)

14. L-Lactate dehydrogenase (ubiquinone), EC 1.1.2.3
   L-lactate + Ubiquinone-8 => Pyruvate + Ubiquinol-8  (cytosol)
   Genes: SAG0308_RS120315 or SAG0308_RS115095 or WP_000197060.1 or QOR44_RS04470

15. L-Lactate dehydrogenase (menaquinone), EC 1.1.2.3
   L-lactate + Menaquinone 8 => Menaquinol 8 + Pyruvate  (cytosol)
   Genes: SAG0308_RS115095 or SAG0308_RS120315 or WP_000197060.1 or QOR44_RS04470

16. Malic Enzyme (NADP), EC 1.1.1.40
   L-malate + Nicotinamide adenine dinucleotide phosphate => Carbon dioxide + Nicotinamide adenine dinucleotide phosphate - reduced + Pyruvate  (cytosol)
   Genes: SAG0308_RS113555

17. phosphoenolpyruvate carboxylase, reversible, EC 4.1.1.31
   proton + Oxaloacetate + hydrogenphosphate <=> Carbon dioxide + Water + Phosphoenolpyruvate  (cytosol)
   Genes: WP_000019270.1 or SAG0308_RS119495

18. Dihydroxyacetone phosphotransferase, EC 2.7.1.121
   glycerone + Phosphoenolpyruvate => Dihydroxyacetone phosphate + Pyruvate  (cytosol)
   Genes: SAG0308_RS112460 or SAG0308_RS112460 or SAG0308_RS112455 or SAG0308_RS112450

19. Pyrophosphate:acetate phosphotransferase
   Acetate + Diphosphate => Acetyl phosphate + hydrogenphosphate  (cytosol)
   Genes: SAG0308_RS118295 or arcC or SAG0308_RS118095 or arcC

20. D-Lactate dehydrogenase irreversible, EC 1.1.2.4, 1.1.2.5
   2 Ferricytochrome c + D-lactate => 2 Ferrocytochrome C + 2 proton + Pyruvate  (cytosol)
   Genes: SAG0308_RS119180

21. Hydroxyacylglutathione Hydrolase, EC 3.1.2.6
   Water + (R)-S-lactoylglutathionate(1-) => Reduced glutathione + proton + D-lactate  (cytosol)
   Genes: SAG0308_RS116740

22. Lactoylglutathione Lyase, EC 4.4.1.5
   Reduced glutathione + methylglyoxal => (R)-S-lactoylglutathionate(1-)  (cytosol)
   Genes: gloA or SAG0308_RS111725

23. D-lactate dehydrogenase, EC 1.1.2.4
   D-lactate + Ubiquinone-8 => Pyruvate + Ubiquinol-8  (cytosol)
   Genes: SAG0308_RS119180

Subsystem: Pyruvate metabolism